Shewanella_woodyi_ATCC_51908_SEED_model (yw595/SEED), a genome-scale metabolic model of Shewanella woodyi ATCC 51908: subsystems with one or two reactions

Acetyl-CoA fermentation to Butyrate
- NAD + (S)-3-Hydroxybutyryl-CoA <-> NADH + H+ + Acetoacetyl-CoA in the cytosol. (S)-3-Hydroxybutanoyl-CoA:NAD+ oxidoreductase (EC 1.1.1.35), encoded by (peg.21 and peg.3286) or (peg.220 and peg.3286) or (peg.3104 and peg.3286).
- (S)-3-Hydroxybutyryl-CoA <-> (R)-3-Hydroxybutanoyl-CoA in the cytosol. (S)-3-Hydroxybutanoyl-CoA 3-epimerase (EC 5.1.2.3), encoded by (peg.21) or (peg.220) or (peg.3104).

Protocatechuate branch of beta-ketoadipate pathway
- H+ + 4-Carboxymuconolactone -> CO2 + 3-oxoadipate-enol-lactone in the cytosol. 4-Carboxymuconolactone carboxy-lyase (EC 4.1.1.44), encoded by peg.4152.

CMP-N-acetylneuraminate Biosynthesis
- H2O + UDP-N-acetylglucosamine <-> UDP + N-Acetyl-D-mannosamine in the cytosol. UDP-N-acetyl-D-glucosamine 2-epimerase (EC 5.1.3.14), encoded by peg.1719.

Chitin and N-acetylglucosamine utilization
- H2O + Chitobiose <-> 2 N-Acetyl-D-glucosamine in the cytosol. Hexosaminidase (EC 3.2.1.52), encoded by (peg.1360) or (peg.4048) or (peg.584).
- H2O + N-Acetyl-D-glucosamine 6-phosphate <-> Acetate + D-Glucosamine phosphate in the cytosol. N-Acetyl-D-glucosamine-6-phosphate amidohydrolase (EC 3.5.1.25), encoded by peg.1362.

Methicillin resistance in Staphylococci
- ATP + meso-2,6-Diaminopimelate + UDP-N-acetylmuramoyl-L-alanyl-D-glutamate -> ADP + Phosphate + H+ + UDP-N-acetylmuramoyl-L-alanyl-D-gamma-glutamyl-meso-2-6-diaminopimelate in the cytosol. UDP-N-acetylmuramoyl-L-alanyl-D-glutamate:meso-2,6- (EC 6.3.2.13), encoded by peg.4652.

Siderophore enterobactin biosynthesis and ferric enterbactin transport
- Chorismate <-> Isochorismate in the cytosol. Chorismate hydroxymutase (EC 5.4.4.2), encoded by peg.97.
- H2O + Isochorismate -> Pyruvate + 2,3-Dihydroxy-2,3-dihydrobenzoate in the cytosol. Isochorismate pyruvate-hydrolase (EC 3.3.2.1), encoded by (peg.1011) or (peg.397) or (peg.902).

Butanol Biosynthesis
- (S)-3-Hydroxybutyryl-CoA <-> H2O + Crotonyl-CoA in the cytosol. (S)-3-Hydroxybutanoyl-CoA hydro-lyase (EC 4.2.1.17), encoded by (peg.124) or (peg.21) or (peg.220) or (peg.3104) or (peg.4308) or (peg.4432).
- Acetyl-CoA + Formate <-> CoA + Pyruvate in the cytosol. Acetyl-CoA:formate C-acetyltransferase (EC 2.3.1.54), encoded by peg.2958.

Isoprenoid Biosynthesis
- NADH + H+ + 1-Hydroxy-2-methyl-2-butenyl 4-diphosphate -> H2O + NAD + Isopentenyldiphosphate in the cytosol. 1-hydroxy-2-methyl-2-(E)-butenyl 4-diphosphate reductase (ipdp) (EC 1.17.1.2), encoded by peg.1342.
- NADH + H+ + 1-Hydroxy-2-methyl-2-butenyl 4-diphosphate -> H2O + NAD + DMAPP in the cytosol. 1-hydroxy-2-methyl-2-(E)-butenyl 4-diphosphate reductase (dmpp) (EC 1.17.1.2), encoded by peg.1342.

Protein Acetylation and Deacetylation in Bacteria
- ATP + CoA + Acetate + H+ <-> PPi + AMP + Acetyl-CoA in the cytosol. Acetate:CoA ligase (AMP-forming) (EC 6.2.1.1), encoded by peg.2798.

Biphenyl Degradation
- H2O + Oxopent-4-enoate -> 4-Hydroxy-2-oxovalerate in the cytosol. 2-oxopent-4-enoate hydratase (EC 4.2.1.80), encoded by peg.2796.
- Pyruvate + Acetaldehyde <-> 4-Hydroxy-2-oxovalerate in the cytosol. 4-hydroxy-2-oxopentanoate pyruvate-lyase (EC 4.1.3.39), encoded by peg.1442.

Teichoic and lipoteichoic acids biosynthesis
- CTP + Glycerol-3-phosphate <-> PPi + CDPglycerol in the cytosol. CTP:sn-glycerol-3-phosphate cytidylyltransferase (EC 2.7.7.39), encoded by peg.1751.
- H2O + Bactoprenyl diphosphate -> Phosphate + H+ + Undecaprenylphosphate in the cytosol. Undecaprenyl-diphosphate phosphohydrolase (EC 3.6.1.27), encoded by peg.1204.

Di-Inositol-Phosphate biosynthesis
- H2O + Inositol 1-phosphate -> Phosphate + H+ + L-Inositol in the cytosol. myo-Inositol 1-phosphate phosphahydrolase (EC 3.1.3.25), encoded by peg.1830.

Protection from Reactive Oxygen Species
- 2 O2- -> O2 + H2O2 in the cytosol. Superoxide:superoxide oxidoreductase (EC 1.15.1.1), encoded by peg.2227.
- 2 H2O2 -> 2 H2O + O2 in the cytosol. hydrogen-peroxide:hydrogen-peroxide oxidoreductase (EC 1.11.1.21, 1.11.1.6), encoded by (peg.3488) or (peg.3988) or (peg.4012) or (peg.5053).

Phenylalanine and Tyrosine Branches from Chorismate
- NADP + Prephenate -> NADPH + CO2 + p-hydroxyphenylpyruvate in the cytosol. Prephenate:NADP+ oxidoreductase(decarboxylating) (EC 1.3.1.13), encoded by peg.1303.
- NAD + Prephenate -> NADH + CO2 + p-hydroxyphenylpyruvate in the cytosol. Prephenate:NAD+ oxidoreductase(decarboxylating) (EC 1.3.1.43), encoded by peg.1303.

D-galactonate catabolism
- ATP + 2-Dehydro-3-deoxy-D-galactonate <-> ADP + 2-Dehydro-3-deoxy-D-galactonate 6-phosphate in the cytosol. ATP:2-dehydro-3-deoxy-galactonokinase (EC 2.7.1.178, 2.7.1.58), encoded by peg.3765.

Threonine anaerobic catabolism gene cluster
- CoA + 2-Oxobutyrate <-> Formate + Propionyl-CoA in the cytosol. Acetyl-CoA:formate C-acetyltransferase (EC 2.3.1.54), encoded by peg.2958.
- ATP + H+ + Propionate <-> ADP + Propionyl phosphate in the cytosol. ATP:acetate phosphotransferase (EC 2.7.2.1), encoded by peg.2961.

Calvin-Benson cycle
- Sedoheptulose 1,7-bisphosphate <-> Glycerone-phosphate + D-Erythrose4-phosphate in the cytosol. Sedoheptulose 1,7-bisphosphate D-glyceraldehyde-3-phosphate-lyase (EC 4.1.2.13), encoded by peg.908.

Glyoxylate bypass
- 4-Hydroxy-2-oxoglutarate <-> Pyruvate + Glyoxalate in the cytosol. 4-Hydroxy-2-oxoglutarate glyoxylate-lyase (EC 4.1.3.16), encoded by peg.2606.
- H2O + Acetyl-CoA + Glyoxalate -> CoA + H+ + L-Malate in the cytosol. L-Malate glyoxylate-lyase (CoA-acetylating) (EC 4.1.3.2), encoded by (peg.1582) or (peg.2305).

Lipid A-Ara4N pathway ( Polymyxin resistance )
- H2O + 2 NAD + UDP-glucose <-> 2 NADH + 3 H+ + UDPglucuronate in the cytosol. UDPglucose:NAD+ oxidoreductase (EC 1.1.1.22), encoded by peg.1711.

Methionine Salvage
- H+ + 2-Hydroxy-3-keto-5-methylthiopentenyl-1-phosphate -> 2,3-diketo5-methylthio-1-phosphopentane in the cytosol. 2,3-diketo-5-methylthiopentyl-1-phosphate enolase (EC 3.1.3.77), encoded by peg.4982.
- H2O + 2-Hydroxy-3-keto-5-methylthiopentenyl-1-phosphate -> Phosphate + H+ + 1,2-dihydroxy-3-keto-5-methylthiopentene in the cytosol. 2-hydroxy-3-keto-5-methylthiopentenyl-1-phosphate phophatase (EC 3.1.3.77), encoded by peg.4982.

Glu-tRNA(Gln) transamidation
- ATP + L-Glutamate + H+ + tRNA-Glu -> PPi + AMP + L-Glutamyl-tRNA-Glu in the cytosol. L-Glutamate:tRNA(Glu) ligase (AMP-forming) (EC 6.1.1.24), encoded by peg.1787.

Glycolate, glyoxylate interconversions
- H2O + 2-Phosphoglycolate -> Phosphate + H+ + Glycolate in the cytosol. 2-Phosphoglycolate phosphohydrolase (EC 3.1.3.18), encoded by peg.357.

Chorismate Synthesis
- Chorismate -> Prephenate in the cytosol. Chorismate pyruvatemutase (EC 5.4.99.5), encoded by (peg.1303) or (peg.1307) or (peg.3232).

tRNA modification Archaea Henri
- H2O + GTP -> Formate + H+ + 7,8-Dihydroneopterin 3'-triphosphate in the cytosol. GTP 7,8-8,9-dihydrolase (EC 3.5.4.16), encoded by peg.4681.

D-ribose utilization
- ATP + D-Ribose <-> ADP + ribose-5-phosphate in the cytosol. ATP:D-ribose 5-phosphotransferase (EC 2.7.1.15), encoded by peg.1158.
- ribose-5-phosphate <-> D-Ribulose5-phosphate in the cytosol. D-Ribose-5-phosphate ketol-isomerase (EC 5.3.1.6), encoded by peg.988.

Carotenoids
- Isopentenyldiphosphate + DMAPP -> PPi + Geranyldiphosphate in the cytosol. Dimethylallyl-diphosphate:isopentenyl-diphosphate (EC 2.5.1.10), encoded by (peg.1037) or (peg.3579).
- Isopentenyldiphosphate + Geranyldiphosphate -> PPi + Farnesyldiphosphate in the cytosol. Geranyl-diphosphate:isopentenyl-diphosphate geranyltrans-transferase (EC 2.5.1.10), encoded by (peg.1037) or (peg.3579).

Trehalose Biosynthesis
- Phosphate + H+ + TRHL <-> D-Glucose + beta-D-Glucose 1-phosphate in the cytosol. alpha,alpha-Trehalose:orthophosphate beta-D-glucosyltransferase (EC 2.4.1.64), encoded by peg.1491.

Beta-Glucoside Metabolism
- H2O + CELB <-> 2 beta-D-Glucose in the cytosol. beta-D-Glucoside glucohydrolase (EC 3.2.1.21), encoded by (peg.1193) or (peg.4471 and peg.4472).

One-carbon metabolism by tetrahydropterines
- H2O + 10-Formyltetrahydrofolate -> Formate + H+ + Tetrahydrofolate in the cytosol. 10-Formyltetrahydrofolate amidohydrolase (EC 3.5.1.10), encoded by peg.3374.
- ATP + 5-Formyltetrahydrofolate -> ADP + Phosphate + 5-10-Methenyltetrahydrofolate in the cytosol. 5-Formyltetrahydrofolate cyclo-ligase (ADP-forming) (EC 6.3.3.2), encoded by peg.4090.

Mannose Metabolism
- D-mannose-6-phosphate <-> D-fructose-6-phosphate in the cytosol. D-Mannose-6-phosphate ketol-isomerase (EC 5.3.1.8), encoded by peg.3848.

N-linked Glycosylation in Bacteria
- UDP-glucose <-> UDP-galactose in the cytosol. UDPglucose 4-epimerase (EC 5.1.3.2), encoded by (peg.1772) or (peg.3763) or (peg.618).

Maltose and Maltodextrin Utilization
- H2O + Maltose <-> 2 D-Glucose in the cytosol. alpha-D-Glucoside glucohydrolase (EC 3.2.1.20), encoded by peg.2279.

Sucrose Metabolism
- UTP + Glucose-1-phosphate <-> PPi + UDP-glucose in the cytosol. UTP:alpha-D-glucose-1-phosphate uridylyltransferase (EC 2.7.7.9), encoded by peg.1773.

Phenylalanine synthesis
- H+ + Prephenate -> H2O + CO2 + Phenylpyruvate in the cytosol. Prephenate hydro-lyase (decarboxylating) (EC 4.2.1.91), encoded by peg.1307.

Catechol branch of beta-ketoadipate pathway
- H2O + 3-oxoadipate-enol-lactone -> H+ + 3-Oxoadipate in the cytosol. 4-Carboxymethylbut-3-en-4-olide enol-lactonohydrolase (EC 3.1.1.24), encoded by peg.2254.

Glutathione synthesis
- ATP + L-Glutamate + L-Cysteine -> ADP + Phosphate + H+ + gamma-Glutamylcysteine in the cytosol. L-Glutamate:L-cysteine gamma-ligase (ADP-forming) (EC 6.3.2.2), encoded by peg.3415.
- ATP + Glycine + gamma-Glutamylcysteine -> ADP + Phosphate + GSH + H+ in the cytosol. gamma-L-Glutamyl-L-cysteine:glycine ligase (ADP-forming) (EC 6.3.2.3), encoded by (peg.2163) or (peg.4242) or (peg.945).

Serine-glyoxylate cycle
- Pyruvate + L-Serine <-> L-Alanine + Hydroxypyruvate in the cytosol. L-Serine:pyruvate aminotransferase (EC 2.6.1.51), encoded by peg.462.
- H2O + 5-10-Methenyltetrahydrofolate <-> H+ + 10-Formyltetrahydrofolate in the cytosol. 5,10-Methenyltetrahydrofolate 5-hydrolase(decyclizing) (EC 6.3.4.3), encoded by (peg.3199) or (peg.4444).

Propanediol utilization
- Phosphate + H+ + Propionyl-CoA <-> CoA + Propionyl phosphate in the cytosol. acetyl-CoA:phosphate acetyltransferase (EC 2.3.1.8), encoded by peg.2962.

Entner-Doudoroff Pathway
- H2O + Gluconolactone <-> H+ + GLCN in the cytosol. D-Glucono-1,5-lactone lactonohydrolase (EC 3.1.1.17), encoded by peg.3764.
- H2O + 6-phospho-D-glucono-1-5-lactone <-> H+ + 6-Phospho-D-gluconate in the cytosol. 6-Phospho-D-glucono-1,5-lactone lactonohydrolase (EC 3.1.1.31), encoded by peg.2608.

tRNA processing
- Uracil + ribose-5-phosphate <-> H2O + Pseudouridine 5'-phosphate in the cytosol. Uracil hydro-lyase (adding D-ribose 5-phosphate) (EC 4.2.1.70), encoded by (peg.1085 and peg.2098 and peg.2454 and peg.2980 and peg.3239) or (peg.1085 and peg.2098 and peg.2454 and peg.2980 and peg.3825) or (peg.1085 and peg.2098 and peg.2980 and peg.3239 and peg.948) or (peg.1085 and peg.2098 and peg.2980 and peg.3825 and peg.948) or (peg.2098 and peg.2454 and peg.2980 and peg.3239 and peg.3508) or (peg.2098 and peg.2454 and peg.2980 and peg.3239 and peg.3833) or (peg.2098 and peg.2454 and peg.2980 and peg.3508 and peg.3825) or (peg.2098 and peg.2454 and peg.2980 and peg.3825 and peg.3833) or (peg.2098 and peg.2980 and peg.3239 and peg.3508 and peg.948) or (peg.2098 and peg.2980 and peg.3239 and peg.3833 and peg.948) or (peg.2098 and peg.2980 and peg.3508 and peg.3825 and peg.948) or (peg.2098 and peg.2980 and peg.3825 and peg.3833 and peg.948) or (peg.3061 and peg.3655) or (peg.3655 and peg.975).

D-galactarate, D-glucarate and D-glycerate catabolism
- NAD + Glycerate <-> NADH + H+ + Tartronate semialdehyde in the cytosol. (R)-Glycerate:NAD+ oxidoreductase (EC 1.1.1.60), encoded by peg.2112.

Terminal cytochrome C oxidases
- O2 + 4 H+ + 4 Cytochrome c2+ <-> 2 H2O + 4 Cytochrome c3+ in the cytosol. Ferrocytochrome-c:oxygen oxidoreductase (EC 1.9.3.1), encoded by (peg.180 and peg.182 and peg.183) or (peg.2494 and peg.2495 and peg.2496 and peg.2497).

Glyoxylate Synthesis
- Isocitrate <-> Succinate + Glyoxalate in the cytosol. Isocitrate glyoxylate-lyase (EC 4.1.3.1), encoded by peg.2303.